SRR9222406.asm1 (Gibbons-Lab/2021_microbiome_course_data): Fatty acid activation
Organism: an organism or community that the file does not name
5 reactions and 8 genes.
The model file names no subsystems; reactions are grouped by the subsystem or pathway that their identifiers have in BiGG, VMH, KEGG or MetaCyc, so a group may be only a fragment of its pathway.

1. Fatty acid  CoA ligase  hexadecanoate, EC 6.2.1.3
   ATP + CoA + Hexadecanoate (n-C16:0) -> AMP + Palmitoyl-CoA (n-C16:0CoA) + Diphosphate  (cytosol)
   Genes: k141_190_3 or k141_192_28 or k141_192_72 or k141_672_16 or k141_696_14 or k141_696_37 or k141_824_21 or k141_852_218

2. Fatty acid  CoA ligase  hexadecenoate
   ATP + CoA + Hexadecenoate (n-C16:1) -> AMP + Hexadecenoyl-CoA (n-C16:1CoA) + Diphosphate  (cytosol)
   Genes: k141_190_3 or k141_192_28 or k141_192_72 or k141_672_16 or k141_696_14 or k141_696_37 or k141_824_21

3. Fatty acid  CoA ligase  octadecanoate, EC 6.2.1.3
   ATP + CoA + Octadecanoate (n-C18:0) -> AMP + Diphosphate + Stearoyl-CoA (n-C18:0CoA)  (cytosol)
   Genes: k141_190_3 or k141_192_28 or k141_192_72 or k141_696_14 or k141_824_21

4. Fatty acid  CoA ligase  octadecenoate
   ATP + CoA + Octadecenoate (n-C18:1) -> AMP + Octadecenoyl-CoA (n-C18:1CoA) + Diphosphate  (cytosol)
   Genes: k141_190_3 or k141_192_28 or k141_192_72 or k141_672_16 or k141_696_14 or k141_696_37 or k141_824_21 or k141_852_218

5. Fatty-acid--CoA ligase (octanoate), EC 6.2.1.3
   ATP + CoA + Octanoate (n-C8:0) -> AMP + Octanoyl-CoA (n-C8:0CoA) + Diphosphate  (cytosol)
   Genes: k141_190_3 or k141_192_28 or k141_192_72 or k141_696_14 or k141_824_21 or k141_852_218

Genes: k141_190_3, k141_192_28, k141_192_72, k141_672_16, k141_696_14, k141_696_37, k141_824_21, k141_852_218